A KEGG organism pathway
Organism: Rhodococcus sp. H-CA8f (Prokaryotes > Bacteria > Actinomycetota > Rhodococcus)
Genes are placed on KEGG's reference pathway by orthology. The organism may not use every step.
Only part of this genome's gene assignments is listed here.

[Reaction sequence 1]
Step 1: D-Galactose <=> alpha-D-Galactose (R10619, EC 5.1.3.3). Catalysed by aldose 1-epimerase: CPI83_07205.
Step 2: alpha-D-Galactose => alpha-D-Galactose 1-phosphate. ATP + alpha-D-Galactose <=> ADP + alpha-D-Galactose 1-phosphate (R01092, EC 2.7.1.6). Catalysed by galactokinase: galK (CPI83_02505).
Step 3: alpha-D-Galactose 1-phosphate + UDP-glucose <=> UDP-alpha-D-galactose + D-Glucose 1-phosphate. UDP-glucose + alpha-D-Galactose 1-phosphate <=> D-Glucose 1-phosphate + UDP-alpha-D-galactose (R00955, EC 2.7.7.12). Catalysed by UDPglucose--hexose-1-phosphate uridylyltransferase: galT (CPI83_02510).
Step 4: UDP-alpha-D-galactose <=> UDP-glucose. UDP-glucose <=> UDP-alpha-D-galactose (R00291, EC 5.1.3.2). Catalysed by UDP-glucose 4-epimerase: CPI83_13590, galE (CPI83_14475), galE (CPI83_15910), CPI83_21000, CPI83_27640.

[Further reactions]
* UDP-alpha-D-galactose <=> UDP-alpha-D-galactofuranose (R00505, EC 5.4.99.9). Catalysed by UDP-galactopyranose mutase: glf (CPI83_27845).
* D-Tagatose 6-phosphate <=> D-Tagatose 1,6-bisphosphate. D-Tagatose 6-phosphate + ATP <=> D-Tagatose 1,6-bisphosphate + ADP (R03236, EC 2.7.1.11). Catalysed by ATP-dependent phosphofructokinase / diphosphate-dependent phosphofructokinase: CPI83_17620.
* alpha-D-Glucose <=> alpha-D-Glucose 6-phosphate. ATP + alpha-D-Glucose <=> ADP + alpha-D-Glucose 6-phosphate (R01786, EC 2.7.1.2). Catalysed by glucokinase: CPI83_12365, CPI83_23745, CPI83_24505.
* Sucrose => D-Glucose + D-Fructose. Sucrose + H2O <=> D-Fructose + D-Glucose (R00801, EC 3.2.1.20). Catalysed by alpha-glucosidase: CPI83_11080.
* D-Glucose 1-phosphate <=> UDP-glucose. UTP + D-Glucose 1-phosphate <=> Diphosphate + UDP-glucose (R00289, EC 2.7.7.9). Catalysed by UTP--glucose-1-phosphate uridylyltransferase: CPI83_08285, CPI83_22680.
* D-Glucose 1-phosphate <=> alpha-D-Glucose 6-phosphate (R00959, EC 5.4.2.2). Catalysed by phosphoglucomutase: CPI83_17940.

The pathway described above: Galactose metabolism - Rhodococcus sp. H-CA8f
KEGG pathway rhoh00052
Class: Metabolism > Carbohydrate metabolism

[Modules complete in this genome]
* Galactose degradation, Leloir pathway, galactose => alpha-D-glucose-1P (M00632)
* UDP-Gal biosynthesis, Gal => UDP-Gal (M00554)
* UDP-Galf biosynthesis, UDP-Glc => UDP-Galf (M01004)
